FNEB7-bin-2 (celawson87/reverseEcology): Arginine and proline metabolism
Organism: an organism or community that the file does not name
15 reactions and 16 genes.
The model file names no subsystems; reactions are grouped by the subsystem or pathway that their identifiers have in BiGG, VMH, KEGG or MetaCyc, so a group may be only a fragment of its pathway.

reaction | equation | compartment | EC | gene rule | PMID
gamma-glutamyl-gamma aminobutyric acid dehydrogenase | H2O + NADP + gamma-glutamyl-gamma-butyraldehyde -> NADPH + 2 H+ + gamma-Glutamyl-GABA | cytosol | 1.2.1.- | FNEB7-bin-2_CDS_2289 or FNEB7-bin-2_CDS_2288 | -
N2-Acetyl-L-ornithine:2-oxoglutarate aminotransferase | 2-Oxoglutarate + N-Acetylornithine <-> L-Glutamate + 2-Acetamido-5-oxopentanoate | cytosol | 2.6.1.11 | FNEB7-bin-2_CDS_2024 | -
ATP:L-glutamate 5-phosphotransferase | ATP + L-Glutamate <-> ADP + L-Glutamyl 5-phosphate | cytosol | 2.7.2.11 | FNEB7-bin-2_CDS_2091 | -
Acetyl-CoA:L-glutamate N-acetyltransferase | Acetyl-CoA + L-Glutamate -> CoA + H+ + N-Acetyl-L-glutamate | cytosol | 2.3.1.1 | FNEB7-bin-2_CDS_2407 | -
ATP:N-acetyl-L-glutamate 5-phosphotransferase | ATP + N-Acetyl-L-glutamate <-> ADP + n-acetylglutamyl-phosphate | cytosol | 2.7.2.8 | FNEB7-bin-2_CDS_2025 or FNEB7-bin-2_CDS_2025 | -
N acetyl L glutamate 5 semialdehyde NADP 5 oxidoreductase phosphrylating | NADPH + H+ + n-acetylglutamyl-phosphate -> NADP + Phosphate + 2-Acetamido-5-oxopentanoate | cytosol | 1.2.1.38 | FNEB7-bin-2_CDS_2026 | -
L-Proline:NADP+ 5-oxidoreductase | NADP + L-Proline <-> NADPH + 2 H+ + 1-Pyrroline-5-carboxylate | cytosol | 1.5.1.2 | FNEB7-bin-2_CDS_1574 | -
L-Proline:NAD+ 5-oxidoreductase | NAD + L-Proline <-> NADH + 2 H+ + 1-Pyrroline-5-carboxylate | cytosol | 1.5.1.2 | FNEB7-bin-2_CDS_1574 | -
carbamoyl-phosphate:N2-acetyl-L-ornithine carbamoyltransferase | Carbamoylphosphate + N-Acetylornithine -> Phosphate + H+ + N-Acetyl-L-citrulline | cytosol | 2.1.3.9 | FNEB7-bin-2_CDS_2075 | -
4-Aminobutyraldehyde:NAD+ oxidoreductase | H2O + NADP + 4-Aminobutanal -> NADPH + 2 H+ + GABA | cytosol | 1.2.1.3 | FNEB7-bin-2_CDS_2005 or FNEB7-bin-2_CDS_2465 | -
L Arginine 4 aminobutanoate amidinotransferase | L-Arginine + GABA <-> Ornithine + 4-Guanidinobutanoate | cytosol | 2.1.4.1 | FNEB7-bin-2_CDS_765 or FNEB7-bin-2_CDS_2074 | -
L ornithine carboxy lyase putrescine forming | Ornithine + H+ -> CO2 + Putrescine | cytosol | 4.1.1.17 | FNEB7-bin-2_CDS_1319 | -
Carbamoyl-phosphate:L-ornithine carbamoyltransferase | Ornithine + Carbamoylphosphate -> Phosphate + H+ + Citrulline | cytosol | 2.1.3.3 | FNEB7-bin-2_CDS_2446 | -
4-aminobutanal:NAD+ 1-oxidoreductase | H2O + NAD + 4-Aminobutanal -> NADH + 2 H+ + GABA | cytosol | 1.2.1.-, 1.2.1.19, 1.2.1.3 | (FNEB7-bin-2_CDS_2005 or FNEB7-bin-2_CDS_2465) or FNEB7-bin-2_CDS_2198 or (FNEB7-bin-2_CDS_2289 or FNEB7-bin-2_CDS_2288) | -
rxn05126 | H2O + NAD + gamma-glutamyl-gamma-butyraldehyde -> NADH + 2 H+ + gamma-Glutamyl-GABA | cytosol | 1.2.1.- | FNEB7-bin-2_CDS_2288 or FNEB7-bin-2_CDS_2289 | -

Genes: FNEB7-bin-2_CDS_2091, FNEB7-bin-2_CDS_2407, FNEB7-bin-2_CDS_1319, FNEB7-bin-2_CDS_2289, FNEB7-bin-2_CDS_2288, FNEB7-bin-2_CDS_2024, FNEB7-bin-2_CDS_2025, FNEB7-bin-2_CDS_1574, FNEB7-bin-2_CDS_2075, FNEB7-bin-2_CDS_765, FNEB7-bin-2_CDS_2074, FNEB7-bin-2_CDS_2005, FNEB7-bin-2_CDS_2465, FNEB7-bin-2_CDS_2198, FNEB7-bin-2_CDS_2026, FNEB7-bin-2_CDS_2446